Cardiolipin Biosynthesis CL(10:0/i-17:0/a-21:0/i-21:0) (PW183675)

Organism: Homo sapiens
Category: Metabolic

Summary
Cardiolipin (CL) is an important component of the inner mitochondrial membrane where it constitutes about 20% of the total lipid composition. It is essential for the optimal function of numerous enzymes that are involved in mitochondrial energy metabolism (Wikipedia). Cardiolipin biosynthesis occurs mainly in the mitochondria, but there also exists an alternative synthesis route for CDP-diacylglycerol that takes place in the endoplasmic reticulum. This second route may supplement this pathway. All membrane-localized enzymes are coloured dark green in the image. First, dihydroxyacetone phosphate (or glycerone phosphate) from glycolysis is used by the cytosolic enzyme glycerol-3-phosphate dehydrogenase [NAD(+)] to synthesize sn-glycerol 3-phosphate. Second, the mitochondrial outer membrane enzyme glycerol-3-phosphate acyltransferase esterifies an acyl-group to the sn-1 position of sn-glycerol 3-phosphate to form 1-acyl-sn-glycerol 3-phosphate (lysophosphatidic acid or LPA). Third, the enzyme 1-acyl-sn-glycerol-3-phosphate acyltransferase converts LPA into phosphatidic acid (PA or 1,2-diacyl-sn-glycerol 3-phosphate) by esterifying an acyl-group to the sn-2 position of the glycerol backbone. PA is then transferred to the inner mitochondrial membrane to continue cardiolipin synthesis. Fourth, magnesium-dependent phosphatidate cytidylyltransferase catalyzes the conversion of PA into CDP-diacylglycerol. Fifth, CDP-diacylglycerol--glycerol-3-phosphate 3-phosphatidyltransferase synthesizes phosphatidylglycerophosphate (PGP). Sixth, phosphatidylglycerophosphatase and protein-tyrosine phosphatase dephosphorylates PGP to form phosphatidylglycerol (PG). Last, cardiolipin synthase catalyzes the synthesis of cardiolipin by transferring a phosphatidyl group from a second CDP-diacylglycerol to PG. It requires a divalent metal cation cofactor.

Proteins
Glycerol-3-phosphate dehydrogenase [NAD(+)], cytoplasmic (GPD1, P21695); 1-Acyl-sn-glycerol-3-phosphate acyltransferase epsilon (AGPAT5, Q9NUQ2); Phosphatidate cytidylyltransferase 2 (CDS2, O95674); CDP-diacylglycerol--glycerol-3-phosphate 3-phosphatidyltransferase, mitochondrial (PGS1, Q32NB8); Phosphatidylglycerophosphatase and protein-tyrosine phosphatase 1 (PTPMT1, Q8WUK0); Cardiolipin synthase (CRLS1, Q9UJA2); Glycerol-3-phosphate acyltransferase

Genes in the diagram
GPAM

Metabolites
CDP-DG(a-21:0/i-21:0); Coenzyme A; Cytidine monophosphate; Cytidine triphosphate; Decanoyl-CoA; Dihydroxyacetone phosphate; Glycerol 3-phosphate; Hydrogen Ion; Isoheptadecanoyl-CoA; LysoPA(10:0/0:0); NAD; NADH; PA(10:0/i-17:0); PG(16:0/16:0); Phosphate; Pyrophosphate; Water

Reactions among these elements
1. Dihydroxyacetone phosphate + NADH => Glycerol 3-phosphate + NAD; enzyme: Glycerol-3-phosphate dehydrogenase [NAD(+)], cytoplasmic (GPD1)
2. Decanoyl-CoA + Glycerol 3-phosphate => Coenzyme A + LysoPA(10:0/0:0); enzyme: Glycerol-3-phosphate acyltransferase (GPAM), glycerol-3-phosphate acyltransferase
3. LysoPA(10:0/0:0) + Isoheptadecanoyl-CoA => Coenzyme A + PA(10:0/i-17:0); enzyme: 1-Acyl-sn-glycerol-3-phosphate acyltransferase epsilon

References
PMID 16678169, PMID 21173190, PMID 22409430, PMID 16460752